D-Arginine and D-ornithine metabolism in an organism or community that the file does not name
Subsystem of 1496.4688.PATRIC.KEGGprot.bhi (csbl/cdifficile_diet_interactions), a genome-scale metabolic model of an organism or community that the file does not name. It holds 4 reactions and 4 genes.
The model file names no subsystems; reactions are grouped by the subsystem or pathway that their identifiers have in BiGG, VMH, KEGG or MetaCyc, so a group may be only a fragment of its pathway.
Gene identifiers with a prefix, such as cdf:CD630_04480, appear to be sequence matches in KEGG and can belong to other species.

1. Ornithine Racemase, EC 5.1.1.10, 5.1.1.12, 5.1.1.9
   Ornithine <-> D-Ornithine  (cytosol)
   Genes: cdf:CD630_04480

2. D-Ornithine 4,5-aminomutase, EC 5.4.3.5
   D-Ornithine <-> 2,4-Diaminopentanoate  (cytosol)
   Genes: cdc:CD196_0402 or cdf:CD630_04460

3. D-Threo-2,4-Diaminopentanoate:Nadp+ Oxidoreductase(Deaminating), EC 1.4.1.12
   H2O + NADP + 2,4-Diaminopentanoate <-> 2-Amino-4-oxopentanoate + NADPH + NH3 + H+  (cytosol)
   Genes: cdf:CD630_04420

4. D-threo-2,4-diaminopentanoate:NAD+ oxidoreductase (deaminating), EC 1.4.1.12
   H2O + NAD + 2,4-Diaminopentanoate <-> NADH + NH3 + H+ + 2-Amino-4-oxopentanoate  (cytosol)
   Genes: cdf:CD630_04420

Genes: cdc:CD196_0402, cdf:CD630_04460, cdf:CD630_04480, cdf:CD630_04420